Selenoamino acid metabolism in Acinetobacter baumannii strain 470.1865
Subsystem of iCN718 strain model 470.1865, a genome-scale metabolic model of Acinetobacter baumannii strain 470.1865. It holds 7 reactions and 8 genes.

1. Selenocystathionine L-homocysteine-lyase (deaminating), cytosol, EC 4.4.1.8
   H2O + Selenocystathionine → H+ + Ammonium + Pyruvate + Selenohomocysteine  (cytosol)
   Genes: ABAYE0405

2. Se-Adenosylselenohomocysteine hydrolase, EC 3.3.1.1
   H2O + Se-Adenosylselenohomocysteine ⇌ Adenosine + H+ + Selenohomocysteine  (cytosol)
   Genes: ABAYE1142

3. Se-Adenosylselenohomocysteine hydrolase, EC 3.3.1.1
   H2O + Se-Adenosylselenohomocysteine → Adenosine + Selenohomocysteine  (cytosol)

4. Selenomethionine adenosyltransferase, EC 2.5.1.6
   ATP C10H12N5O13P3 + H2O + Selenomethionine → Phosphate + Diphosphate + Se-Adenosylselenomethionine  (cytosol)
   Genes: ABAYE2118

5. Selenate adenylyltransferase, EC 2.7.7.4
   ATP C10H12N5O13P3 + H+ + Selenate ⇌ Adenylylselenate + Diphosphate  (cytosol)
   Genes: ABAYE2790 and ABAYE2791

6. O3-Acetyl-L-serine acetate-lyase (adding hydrogen sulfide), cytosol, EC 2.5.1.47
   O-Acetyl-L-serine + Selenide → Acetate + 2 H+ + Selenocysteine  (cytosol)
   Genes: ABAYE3184 or ABAYE3696

7. Selenocysteine lyase (nadph)
   NADPH + Selenocysteine ⇌ L-Alanine + NADP+ + Selenide  (cytosol)
   Genes: ABAYE2250

Genes: ABAYE0405, ABAYE2118, ABAYE3184, ABAYE3696, ABAYE2790, ABAYE2791, ABAYE1142, ABAYE2250